Glutathione metabolism in Haloquadratum walsbyi (strain DSM 16790 / HBSQ001)
Subsystem of Path2Models BMID000000141138, a genome-scale metabolic model of Haloquadratum walsbyi (strain DSM 16790 / HBSQ001). It holds 10 reactions and 8 genes.
The model assigns no subsystems; reactions are grouped by the KEGG pathway of their KEGG reaction, so a group may be only a fragment of its pathway. Arrows are two-way because the pipeline did not curate directions.

- CO(2) + D-ribulose 5-phosphate(2-) + NADPH ⇌ 6-phosphonatooxy-D-gluconate + NADP(+) in the intracellular. 6-phospho-D-gluconate:NADP+ 2-oxidoreductase (decarboxylating) (EC 1.1.1.-, 1.1.1.44), encoded by HQ_RS00410 or MetaCyc_GJSR_87_MONOMER. KEGG R01528.
- CO(2) + 2-oxoglutarate + NADPH ⇌ NADP(+) + isocitrate(3-) in the intracellular. Isocitrate:NADP+ oxidoreductase (decarboxylating) (EC 1.1.1.42), encoded by icd. KEGG R00267.
- H(+) + 5'-S-methyl-5'-thioadenosine + spermine(4+) ⇌ spermidine(3+) + S-adenosylmethioninaminium in the intracellular. S-adenosylmethioninamine:spermidine 3-aminopropyltransferase (EC 2.5.1.16, 2.5.1.22), encoded by HQ_RS04740. KEGG R02869.
- H(+) + spermidine(3+) + 5'-S-methyl-5'-thioadenosine ⇌ putrescine + S-adenosylmethioninaminium in the intracellular. S-adenosylmethioninamine:putrescine 3-aminopropyltransferase (EC 2.5.1.16), encoded by HQ_RS04740 or MetaCyc_GJSR_985_MONOMER. KEGG R01920.
- H(+) + 5'-S-methyl-5'-thioadenosine + aminopropylcadaverine ⇌ S-adenosylmethioninaminium + cadaverine in the intracellular. S-adenosylmethioninamine:cadaverine 3-aminopropyltransferase (EC 2.5.1.16), encoded by HQ_RS04740. KEGG R08359.
- H2O + R-S-Glutathione ⇌ H(+) + R-S-Cysteinylglycine + L-glutamate in the intracellular. (5-Glutamyl)-peptide:amino-acid 5-glutamyltransferase (EC 2.3.2.2), encoded by ggt. KEGG R03916.
- H2O + R-S-Cysteinylglycine ⇌ S-alkyl-L-cysteine + glycine in the intracellular. R04951 (EC 3.4.11.1, 3.4.11.2, 3.4.11.23, 3.4.13.-), encoded by HQ_RS00405. KEGG R04951.
- H2O + L-cysteinylglycine ⇌ glycine + L-cysteine zwitterion in the intracellular. L-cysteinylglycine dipeptidase (EC 3.4.11.1, 3.4.11.2, 3.4.11.23, 3.4.13.-, 3.4.13.18, 3.4.13.3), encoded by HQ_RS00405. KEGG R00899.
- H2O + glutathione ⇌ L-cysteinylglycine + L-glutamate in the intracellular. glutathione gamma-glutamylaminopeptidase (EC 2.3.2.2, 3.4.11.4, 3.4.19.13), encoded by ggt. KEGG R00494.
- H(+) + an L-amino acid + glutathione ⇌ 5-L-glutamyl amino acid + L-cysteinylglycine in the intracellular. glutathione:L-amino-acid 5-glutamyltransferase (EC 2.3.2.2), encoded by ggt or MetaCyc_GJSR_520_MONOMER. KEGG R01262.

Genes: HQ_RS00410, MetaCyc_GJSR_87_MONOMER, HQ_RS04740, MetaCyc_GJSR_985_MONOMER, ggt, icd, MetaCyc_GJSR_520_MONOMER, HQ_RS00405